Nitrogen metabolism in Campylobacter curvus (strain 525.92)
Subsystem of Path2Models BMID000000141937, a genome-scale metabolic model of Campylobacter curvus (strain 525.92). It holds 21 reactions and 21 genes.
The model assigns no subsystems; reactions are grouped by the KEGG pathway of their KEGG reaction, so a group may be only a fragment of its pathway. Arrows are two-way because the pipeline did not curate directions.

1. L-Glutamate:ammonia ligase (ADP-forming), EC 6.3.1.2
   H(+) + L-glutamine zwitterion + ADP + phosphate <=> NH4(+) + ATP + L-glutamate  (intracellular)
   Genes: CCV52592_0276 or MetaCyc_GJ9P_1373_MONOMER

2. L-Glutamate:NADP+ oxidoreductase (deaminating), EC 1.4.1.13, 1.4.1.2, 1.4.1.3, 1.4.1.4
   H2O + NADP(+) + L-glutamate <=> H(+) + NH4(+) + 2-oxoglutarate + NADPH  (intracellular)
   Genes: CCV52592_0886 or MetaCyc_GJ9P_284_MONOMER

3. L-glutamate:NAD+ oxidoreductase (deaminating), EC 1.4.1.2, 1.4.1.3, 1.4.1.4
   H2O + NAD(+) + L-glutamate <=> H(+) + NADH(2-) + NH4(+) + 2-oxoglutarate  (intracellular)
   Genes: CCV52592_0886

4. L-glutamate:NAD+ oxidoreductase (transaminating), EC 1.4.1.14
   H(+) + NADH(2-) + 2-oxoglutarate + L-glutamine zwitterion <=> NAD(+) + 2 L-glutamate  (intracellular)
   Genes: CCV52592_0886

5. L-Glutamate:NADP+ oxidoreductase (transaminating), EC 1.4.1.13
   H(+) + 2-oxoglutarate + L-glutamine zwitterion + NADPH <=> NADP(+) + 2 L-glutamate  (intracellular)
   Genes: CCV52592_0886

6. nitrite:NADP+ oxidoreductase, EC 1.7.1.1, 1.7.1.2, 1.7.1.3
   H(+) + nitrate + NADPH <=> nitrite + H2O + NADP(+)  (intracellular)
   Genes: CCV52592_1928 or CCV52592_1931

7. nitrous-oxide:NADP+ oxidoreductase, EC 1.7.1.14, 1.7.2.5
   H2O + NADP(+) + dinitrogen oxide <=> H(+) + 2 nitric oxide + NADPH  (intracellular)
   Genes: CCV52592_1608 or MetaCyc_GJ9P_1609_MONOMER

8. nitrous-oxide:ferricytochrome-c oxidoreductase, EC 1.7.2.5
   H2O + 2 ferricytochrome c + dinitrogen oxide <=> 2 H(+) + 2 nitric oxide + 2 ferrocytochrome c  (intracellular)
   Genes: CCV52592_1608

9. nitrogen:ferricytochrome-c oxidoreductase (N2O-forming), EC 1.7.2.4
   H2O + 2 ferricytochrome c + dinitrogen <=> 2 H(+) + 2 ferrocytochrome c + dinitrogen oxide  (intracellular)
   Genes: CCV52592_0010

10. nitrous-oxide:NAD+ oxidoreductase, EC 1.7.1.14, 1.7.2.5, 1.7.99.7
   H2O + dinitrogen oxide + NAD(+) <=> H(+) + NADH(2-) + 2 nitric oxide  (intracellular)
   Genes: CCV52592_1608

11. ammonia:NAD+ oxidoreductase, EC 1.7.1.10, 1.7.99.1
   2 H(+) + NADH(2-) + hydroxylamine <=> NH4(+) + H2O + NAD(+)  (intracellular)
   Genes: CCV52592_0447 or MetaCyc_GJ9P_666_MONOMER

12. nitrite:NAD+ oxidoreductase, EC 1.17.3.2, 1.7.1.1, 1.7.1.2
   H(+) + NADH(2-) + nitrate <=> nitrite + H2O + NAD(+)  (intracellular)
   Genes: CCV52592_1928 or CCV52592_1931

13. nitrite:acceptor oxidoreductase, EC 1.7.99.4
   nitrite + H2O + an oxidized electron acceptor <=> nitrate + AH2  (intracellular)
   Genes: CCV52592_1928 or CCV52592_1931 or MetaCyc_GJ9P_1525_MONOMER or MetaCyc_GJ9P_1940_MONOMER

14. nitrite:ferredoxin oxidoreductase, EC 1.7.7.2
   nitrite + 2 oxidized ferredoxin + H2O <=> 2 reduced ferredoxin + nitrate  (intracellular)
   Genes: CCV52592_1928 or CCV52592_1931

15. reduced ferredoxin:dinitrogen oxidoreductase (ATP-hydrolysing), EC 1.18.6.1
   8 H(+) + 8 reduced ferredoxin + 16 H2O + 16 ATP + dinitrogen <=> 2 NH4(+) + 8 oxidized ferredoxin + 16 ADP + 16 phosphate + H2  (intracellular)
   Genes: CCV52592_0376 or CCV52592_1876

16. Nitrile aminohydrolase, EC 3.5.5.1, 3.5.5.2, 3.5.5.5, 3.5.5.7
   2 H2O + a nitrile <=> NH4(+) + fatty acid anion  (intracellular)
   Genes: CCV52592_0982 or MetaCyc_GJ9P_2093_MONOMER or MetaCyc_GJ9P_2099_MONOMER

17. Reduced flavodoxin:dinitrogen oxidoreductase (ATP-hydrolysing), EC 1.19.6.1
   H2O + ATP + 6 a reduced flavodoxin + dinitrogen <=> 2 NH4(+) + 6 an oxidized flavodoxin + ADP + phosphate  (intracellular)
   Genes: CCV52592_0376 or CCV52592_1876

18. R09809, EC 1.7.1.14
   H2O + dinitrogen oxide <=> NH4(+) + nitric oxide  (intracellular)
   Genes: CCV52592_1608

19. R09808, EC 1.7.1.14
   dinitrogen oxide + dinitrogen <=> hydrogen azide + nitric oxide  (intracellular)
   Genes: CCV52592_1608

20. ethylnitronate:oxygen 2-oxidoreductase (nitrite-forming), EC 1.13.12.16
   H(+) + nitrite + H2O + flavin mononucleotide + acetaldehyde <=> FMNH2 + nitroethane + dioxygen  (intracellular)
   Genes: CCV52592_0485

21. carbonate hydro-lyase (carbon-dioxide-forming), EC 1.6.5.4, 4.2.1.1
   H(+) + bicarbonate <=> CO(2) + H2O  (intracellular)
   Genes: CCV52592_2116 or MetaCyc_GJ9P_2069_MONOMER

Genes: CCV52592_0886, MetaCyc_GJ9P_284_MONOMER, CCV52592_0276, MetaCyc_GJ9P_1373_MONOMER, CCV52592_1928, CCV52592_1931, MetaCyc_GJ9P_1525_MONOMER, MetaCyc_GJ9P_1940_MONOMER, CCV52592_0485, CCV52592_0447, MetaCyc_GJ9P_666_MONOMER, CCV52592_0010, CCV52592_0982, MetaCyc_GJ9P_2093_MONOMER, MetaCyc_GJ9P_2099_MONOMER, CCV52592_2116, MetaCyc_GJ9P_2069_MONOMER, CCV52592_1608, CCV52592_0376, CCV52592_1876, MetaCyc_GJ9P_1609_MONOMER